Novobiocin biosynthesis in Enterococcus faecium NRRL B-2354
Subsystem of Path2Models BMID000000142790, a genome-scale metabolic model of Enterococcus faecium NRRL B-2354. It holds 1 reaction and 1 gene.
The model assigns no subsystems; reactions are grouped by the KEGG pathway of their KEGG reaction, so a group may be only a fragment of its pathway. Arrows are two-way because the pipeline did not curate directions.

1. Prephenate:NAD+ oxidoreductase(decarboxylating), EC 1.3.1.12, 1.3.1.43, 1.3.1.52
   prephenate + NAD(+) <=> NADH(2-) + CO(2) + 3-(4-hydroxyphenyl)pyruvate  (intracellular)
   Genes: M7W_1276
   KEGG R01728